One subsystem of AGORA2 Cutibacterium acnes HL007PA1, a genome-scale metabolic model of Cutibacterium acnes HL007PA1, version 2.01: 5 reactions and 9 genes.

1. Alanyl Aminopeptidase (Cys-Gly), EC 3.4.11.1, 3.4.11.2, 3.4.11.23, 3.4.13.-, 3.4.13.18
   L-cysteinylglycine + Water => L-cysteine + Glycine  (cytosol)
   Genes: (HMPREF9616_RS04470 or HMPREF9616_RS00950) or HMPREF9616_RS04315 or (HMPREF9616_RS07495 or HMPREF9616_RS07500) or (HMPREF9616_RS07495 or HMPREF9616_RS07500) or WP_002515519.1

2. Gamma-Glutamylcysteine Synthetase, EC 6.3.2.2
   ATP + L-cysteine + L-glutamate => ADP + gamma-L-Glutamyl-L-cysteine + proton + hydrogenphosphate  (cytosol)

3. Glutathione Synthetase, EC 6.3.2.3
   ATP + gamma-L-Glutamyl-L-cysteine + Glycine => ADP + Reduced glutathione + proton + hydrogenphosphate  (cytosol)

4. Gamma-glutamyltransferase, EC 2.3.2.2
   L-cysteinylglycine + L-glutamate => Reduced glutathione + Water  (cytosol)

5. trypanothione:hydroperoxide oxidoreductase
   N1,N8-Bis(glutathionyl)spermidine + Hydroperoxide <=> Water + ROH + Trypanothione disulfide  (cytosol)
   Genes: WP_002516758.1 or WP_002515818.1 or WP_002514430.1

Subsystem: Glutathione metabolism